Pathway: Peptidoglycan biosynthesis - Helicobacter pylori PeCan18
KEGG pathway hca00550
Organism: Helicobacter pylori PeCan18 (Prokaryotes > Bacteria > Campylobacterota > Helicobacter)
Genes are placed on KEGG's reference pathway by orthology. The organism may not use every step.
Class: Metabolism > Glycan biosynthesis and metabolism

## Reactions
* UDP-N-acetyl-alpha-D-glucosamine => UDP-N-acetyl-3-(1-carboxyvinyl)-D-glucosamine. Phosphoenolpyruvate + UDP-N-acetyl-alpha-D-glucosamine <=> UDP-N-acetyl-3-(1-carboxyvinyl)-D-glucosamine + Orthophosphate (R00660, EC 2.5.1.7). Catalysed by UDP-N-acetylglucosamine 1-carboxyvinyltransferase: HPPC18_03135.
* UDP-N-acetyl-3-(1-carboxyvinyl)-D-glucosamine => UDP-N-acetylmuramate. UDP-N-acetylmuramate + NAD+ <=> UDP-N-acetyl-3-(1-carboxyvinyl)-D-glucosamine + NADH + H+ (R03191, EC 1.3.1.98). Catalysed by UDP-N-acetylmuramate dehydrogenase: murB (HPPC18_07520).
* UDP-N-acetylmuramate => UDP-N-acetylmuramoyl-L-alanine. ATP + UDP-N-acetylmuramate + L-Alanine <=> ADP + Orthophosphate + UDP-N-acetylmuramoyl-L-alanine (R03193, EC 6.3.2.8). Catalysed by UDP-N-acetylmuramate--alanine ligase: murC (HPPC18_03000).
* UDP-N-acetylmuramoyl-L-alanine => UDP-N-acetylmuramoyl-L-alanyl-D-glutamate. ATP + UDP-N-acetylmuramoyl-L-alanine + D-Glutamate <=> ADP + Orthophosphate + UDP-N-acetylmuramoyl-L-alanyl-D-glutamate (R02783, EC 6.3.2.9). Catalysed by UDP-N-acetylmuramoylalanine--D-glutamate ligase: murD (HPPC18_02355).
* UDP-N-acetylmuramoyl-L-alanyl-gamma-D-glutamyl-L-lysine + D-Alanyl-D-alanine => UDPMurNAc(oyl-L-Ala-D-gamma-Glu-L-Lys-D-Ala-D-Ala). ATP + UDP-N-acetylmuramoyl-L-alanyl-gamma-D-glutamyl-L-lysine + D-Alanyl-D-alanine <=> ADP + Orthophosphate + UDPMurNAc(oyl-L-Ala-D-gamma-Glu-L-Lys-D-Ala-D-Ala) (R04573, EC 6.3.2.10). Catalysed by UDP-N-acetylmuramoyl-tripeptide--D-alanyl-D-alanine ligase: HPPC18_03635.
* UDPMurNAc(oyl-L-Ala-D-gamma-Glu-L-Lys-D-Ala-D-Ala) + di-trans,poly-cis-Undecaprenyl phosphate => MurAc(oyl-L-Ala-D-gamma-Glu-L-Lys-D-Ala-D-Ala)-diphospho-undecaprenol. UDPMurNAc(oyl-L-Ala-D-gamma-Glu-L-Lys-D-Ala-D-Ala) + di-trans,poly-cis-Undecaprenyl phosphate <=> UMP + MurAc(oyl-L-Ala-D-gamma-Glu-L-Lys-D-Ala-D-Ala)-diphospho-undecaprenol (R05629, EC 2.7.8.13). Catalysed by phospho-N-acetylmuramoyl-pentapeptide-transferase: mraY (HPPC18_02350).
* MurAc(oyl-L-Ala-D-gamma-Glu-L-Lys-D-Ala-D-Ala)-diphospho-undecaprenol => Undecaprenyl-diphospho-N-acetylmuramoyl-(N-acetylglucosamine)-L-alanyl-gamma-D-glutamyl-L-lysyl-D-alanyl-D-alanine. MurAc(oyl-L-Ala-D-gamma-Glu-L-Lys-D-Ala-D-Ala)-diphospho-undecaprenol + UDP-N-acetyl-alpha-D-glucosamine <=> Undecaprenyl-diphospho-N-acetylmuramoyl-(N-acetylglucosamine)-L-alanyl-gamma-D-glutamyl-L-lysyl-D-alanyl-D-alanine + UDP (R05662, EC 2.4.1.227). Catalysed by UDP-N-acetylglucosamine--N-acetylmuramyl-(pentapeptide) pyrophosphoryl-undecaprenol N-acetylglucosamine transferase: murG (HPPC18_05740).
* UDP-N-acetylmuramoyl-L-alanyl-D-glutamate => UDP-N-acetylmuramoyl-L-alanyl-gamma-D-glutamyl-meso-2,6-diaminopimelate. ATP + UDP-N-acetylmuramoyl-L-alanyl-D-glutamate + meso-2,6-Diaminoheptanedioate <=> ADP + Orthophosphate + UDP-N-acetylmuramoyl-L-alanyl-gamma-D-glutamyl-meso-2,6-diaminopimelate (R02788, EC 6.3.2.13). Catalysed by UDP-N-acetylmuramoyl-L-alanyl-D-glutamate--2,6-diaminopimelate ligase: murE (HPPC18_07125).
* UDP-N-acetylmuramoyl-L-alanyl-gamma-D-glutamyl-meso-2,6-diaminopimelate + D-Alanyl-D-alanine => UDP-N-acetylmuramoyl-L-alanyl-D-glutamyl-6-carboxy-L-lysyl-D-alanyl-D-alanine. ATP + UDP-N-acetylmuramoyl-L-alanyl-gamma-D-glutamyl-meso-2,6-diaminopimelate + D-Alanyl-D-alanine <=> ADP + Orthophosphate + UDP-N-acetylmuramoyl-L-alanyl-D-glutamyl-6-carboxy-L-lysyl-D-alanyl-D-alanine (R04617, EC 6.3.2.10). Catalysed by UDP-N-acetylmuramoyl-tripeptide--D-alanyl-D-alanine ligase: HPPC18_03635.
* UDP-N-acetylmuramoyl-L-alanyl-D-glutamyl-6-carboxy-L-lysyl-D-alanyl-D-alanine + di-trans,poly-cis-Undecaprenyl phosphate => Undecaprenyl-diphospho-N-acetylmuramoyl-L-alanyl-D-glutamyl-meso-2,6-diaminopimeloyl-D-alanyl-D-alanine. UDP-N-acetylmuramoyl-L-alanyl-D-glutamyl-6-carboxy-L-lysyl-D-alanyl-D-alanine + di-trans,poly-cis-Undecaprenyl phosphate <=> UMP + Undecaprenyl-diphospho-N-acetylmuramoyl-L-alanyl-D-glutamyl-meso-2,6-diaminopimeloyl-D-alanyl-D-alanine (R05630, EC 2.7.8.13). Catalysed by phospho-N-acetylmuramoyl-pentapeptide-transferase: mraY.
* Undecaprenyl-diphospho-N-acetylmuramoyl-L-alanyl-D-glutamyl-meso-2,6-diaminopimeloyl-D-alanyl-D-alanine => Undecaprenyl-diphospho-N-acetylmuramoyl-(N-acetylglucosamine)-L-alanyl-D-glutamyl-meso-2,6-diaminopimeloyl-D-alanyl-D-alanine. Undecaprenyl-diphospho-N-acetylmuramoyl-L-alanyl-D-glutamyl-meso-2,6-diaminopimeloyl-D-alanyl-D-alanine + UDP-N-acetyl-alpha-D-glucosamine <=> Undecaprenyl-diphospho-N-acetylmuramoyl-(N-acetylglucosamine)-L-alanyl-D-glutamyl-meso-2,6-diaminopimeloyl-D-alanyl-D-alanine + UDP (R05032, EC 2.4.1.227). Catalysed by UDP-N-acetylglucosamine--N-acetylmuramyl-(pentapeptide) pyrophosphoryl-undecaprenol N-acetylglucosamine transferase: murG.
* UDP-N-acetyl-3-(1-carboxyvinyl)-D-glucosamine => UDP-N-acetylmuramate. UDP-N-acetylmuramate + NADP+ <=> UDP-N-acetyl-3-(1-carboxyvinyl)-D-glucosamine + NADPH + H+ (R03192, EC 1.3.1.98). Catalysed by UDP-N-acetylmuramate dehydrogenase: murB.
* D-Alanine <=> D-Alanyl-D-alanine. ATP + 2 D-Alanine <=> ADP + Orthophosphate + D-Alanyl-D-alanine (R01150, EC 6.3.2.4). Catalysed by D-alanine-D-alanine ligase: ddl (HPPC18_03625).
* trans,trans-Farnesyl diphosphate => di-trans,poly-cis-Undecaprenyl diphosphate. trans,trans-Farnesyl diphosphate + 8 Isopentenyl diphosphate <=> di-trans,poly-cis-Undecaprenyl diphosphate + 8 Diphosphate (R06447, EC 2.5.1.31). Catalysed by undecaprenyl diphosphate synthase: HPPC18_06070.
* di-trans,poly-cis-Undecaprenyl diphosphate => di-trans,poly-cis-Undecaprenyl phosphate. di-trans,poly-cis-Undecaprenyl diphosphate + H2O <=> di-trans,poly-cis-Undecaprenyl phosphate + Orthophosphate (R05627, EC 3.6.1.27). Catalysed by undecaprenyl-diphosphatase: HPPC18_04195.

## Other genes on the map
* HPPC18_02875: penicillin-binding protein 1A [K05366; EC 2.4.99.28, 3.4.16.4]
* HPPC18_07850: penicillin-binding protein 2 [K05515; EC 3.4.16.4]
* HPPC18_07805: penicillin-binding protein [K03587; EC 3.4.16.4]
